Pathway: Sulfur cycle - Chlamydia trachomatis D-EC
KEGG pathway ctd01320
Organism: Chlamydia trachomatis D-EC (Prokaryotes > Bacteria > Chlamydiota > Chlamydia)
Projected from a reference pathway through KEGG orthologs, so not all of it need apply to this organism.
Class: Pathway map

Reactions:
- Sulfite => Hydrogen sulfide. Hydrogen sulfide + 3 NADP+ + 3 H2O <=> Sulfite + 3 NADPH + 3 H+ (R00858, EC 1.8.1.2). Catalysed by sulfite reductase (NADPH) flavoprotein alpha-component: cysJ (CTDEC_0435).
